A KEGG organism pathway
Organism: Salmonella enterica subsp. enterica serovar Typhimurium 798 (Prokaryotes > Bacteria > Enterobacteria > Salmonella)
Derived from the reference map by orthology, which does not show that the pathway is active here.

Reaction sequence 1
1. D-Fructose 6-phosphate => D-Glucosamine 6-phosphate. L-Glutamine + D-Fructose 6-phosphate <=> L-Glutamate + D-Glucosamine 6-phosphate (R00768, EC 2.6.1.16). Catalysed by glutamine---fructose-6-phosphate transaminase (isomerizing): glmS (UMN798_4196).
2. D-Glucosamine 6-phosphate => alpha-D-Glucosamine 1-phosphate. alpha-D-Glucosamine 1-phosphate <=> D-Glucosamine 6-phosphate (R02060, EC 5.4.2.10). Catalysed by phosphoglucosamine mutase: UMN798_3583.
3. alpha-D-Glucosamine 1-phosphate => N-Acetyl-alpha-D-glucosamine 1-phosphate. Acetyl-CoA + alpha-D-Glucosamine 1-phosphate <=> CoA + N-Acetyl-alpha-D-glucosamine 1-phosphate (R05332, EC 2.3.1.157). Catalysed by bifunctional UDP-N-acetylglucosamine pyrophosphorylase / glucosamine-1-phosphate N-acetyltransferase: glmU (UMN798_4197).
4. N-Acetyl-alpha-D-glucosamine 1-phosphate => UDP-N-acetyl-alpha-D-glucosamine. UTP + N-Acetyl-alpha-D-glucosamine 1-phosphate <=> Diphosphate + UDP-N-acetyl-alpha-D-glucosamine (R00416, EC 2.7.7.23). Catalysed by bifunctional UDP-N-acetylglucosamine pyrophosphorylase / glucosamine-1-phosphate N-acetyltransferase: glmU.
5. UDP-N-acetyl-alpha-D-glucosamine => UDP-N-acetyl-3-(1-carboxyvinyl)-D-glucosamine. Phosphoenolpyruvate + UDP-N-acetyl-alpha-D-glucosamine <=> UDP-N-acetyl-3-(1-carboxyvinyl)-D-glucosamine + Orthophosphate (R00660, EC 2.5.1.7). Catalysed by UDP-N-acetylglucosamine 1-carboxyvinyltransferase: murA (UMN798_3599).
6. UDP-N-acetyl-3-(1-carboxyvinyl)-D-glucosamine => UDP-N-acetylmuramate. UDP-N-acetylmuramate + NAD+ <=> UDP-N-acetyl-3-(1-carboxyvinyl)-D-glucosamine + NADH + H+ (R03191, EC 1.3.1.98). Catalysed by UDP-N-acetylmuramate dehydrogenase: murB (UMN798_4483). Alternatively: UDP-N-acetylmuramate + NADP+ <=> UDP-N-acetyl-3-(1-carboxyvinyl)-D-glucosamine + NADPH + H+ (R03192, EC 1.3.1.98). Catalysed by UDP-N-acetylmuramate dehydrogenase: murB.

Reaction sequence 2
1. Sedoheptulose 7-phosphate <=> D-glycero-beta-D-manno-Heptose 7-phosphate (R05645, EC 5.3.1.28). Catalysed by D-sedoheptulose 7-phosphate isomerase: gmhA (UMN798_0340).
2. D-glycero-beta-D-manno-Heptose 7-phosphate => D-glycero-beta-D-manno-Heptose 1,7-bisphosphate. ATP + D-glycero-beta-D-manno-Heptose 7-phosphate <=> ADP + D-glycero-beta-D-manno-Heptose 1,7-bisphosphate (R05646, EC 2.7.1.167). Catalysed by D-beta-D-heptose 7-phosphate kinase / D-beta-D-heptose 1-phosphate adenosyltransferase: rfaE (UMN798_3481).
3. D-glycero-beta-D-manno-Heptose 1,7-bisphosphate => D-glycero-beta-D-manno-Heptose 1-phosphate. D-glycero-beta-D-manno-Heptose 1,7-bisphosphate + H2O <=> D-glycero-beta-D-manno-Heptose 1-phosphate + Orthophosphate (R05647, EC 3.1.3.82). Catalysed by D-glycero-D-manno-heptose 1,7-bisphosphate phosphatase: UMN798_0270.
4. D-glycero-beta-D-manno-Heptose 1-phosphate => ADP-D-glycero-beta-D-manno-heptose. ATP + D-glycero-beta-D-manno-Heptose 1-phosphate <=> Diphosphate + ADP-D-glycero-beta-D-manno-heptose (R05644, EC 2.7.7.70). Catalysed by D-beta-D-heptose 7-phosphate kinase / D-beta-D-heptose 1-phosphate adenosyltransferase: rfaE.
5. ADP-D-glycero-beta-D-manno-heptose <=> ADP-L-glycero-beta-D-manno-heptose (R05176, EC 5.1.3.20). Catalysed by ADP-L-glycero-D-manno-heptose 6-epimerase: rfaD (UMN798_4030).

Reaction sequence 3
1. D-Glucose 1-phosphate => CDP-glucose. CTP + D-Glucose 1-phosphate <=> Diphosphate + CDP-glucose (R00956, EC 2.7.7.33). Catalysed by glucose-1-phosphate cytidylyltransferase: rfbF (UMN798_2260).
2. CDP-glucose => CDP-4-dehydro-6-deoxy-D-glucose. CDP-glucose <=> CDP-4-dehydro-6-deoxy-D-glucose + H2O (R02426, EC 4.2.1.45). Catalysed by CDP-glucose 4,6-dehydratase: rfbG (UMN798_2259).
3. CDP-4-dehydro-6-deoxy-D-glucose => CDP-4-dehydro-3,6-dideoxy-D-glucose. CDP-4-dehydro-3,6-dideoxy-D-glucose + NAD+ + H2O <=> CDP-4-dehydro-6-deoxy-D-glucose + NADH + H+ (R03391, EC 1.17.1.1). Catalysed by CDP-4-dehydro-6-deoxyglucose reductase, E3: rfbI (UMN798_2261); CDP-4-dehydro-6-deoxyglucose reductase, E1: rfbH (UMN798_2258). Alternatively: CDP-4-dehydro-3,6-dideoxy-D-glucose + NADP+ + H2O <=> CDP-4-dehydro-6-deoxy-D-glucose + NADPH + H+ (R03392, EC 1.17.1.1). Catalysed by CDP-4-dehydro-6-deoxyglucose reductase, E3: rfbI; CDP-4-dehydro-6-deoxyglucose reductase, E1: rfbH.
4. CDP-4-dehydro-3,6-dideoxy-D-glucose => CDP-abequose. CDP-4-dehydro-3,6-dideoxy-D-glucose + NADPH + H+ <=> CDP-abequose + NADP+ (R08711, EC 1.1.1.341). Catalysed by CDP-abequose synthase: rfbJ (UMN798_2257).

Reaction sequence 4
1. D-Ribulose 5-phosphate => D-Arabinose 5-phosphate. D-Arabinose 5-phosphate <=> D-Ribulose 5-phosphate (R01530, EC 5.3.1.13). Catalysed by arabinose-5-phosphate isomerase: UMN798_3607.
2. D-Arabinose 5-phosphate => 3-Deoxy-D-manno-octulosonate 8-phosphate. 3-Deoxy-D-manno-octulosonate 8-phosphate + Orthophosphate <=> Phosphoenolpyruvate + D-Arabinose 5-phosphate + H2O (R03254, EC 2.5.1.55). Catalysed by 2-dehydro-3-deoxyphosphooctonate aldolase (KDO 8-P synthase): kdsA (UMN798_1864).
3. 3-Deoxy-D-manno-octulosonate 8-phosphate => 3-Deoxy-D-manno-octulosonate. 3-Deoxy-D-manno-octulosonate 8-phosphate + H2O <=> 3-Deoxy-D-manno-octulosonate + Orthophosphate (R03350, EC 3.1.3.45). Catalysed by 3-deoxy-D-manno-octulosonate 8-phosphate phosphatase (KDO 8-P phosphatase): UMN798_3608.
4. 3-Deoxy-D-manno-octulosonate => CMP-3-deoxy-D-manno-octulosonate. CTP + 3-Deoxy-D-manno-octulosonate <=> Diphosphate + CMP-3-deoxy-D-manno-octulosonate (R03351, EC 2.7.7.38). Catalysed by 3-deoxy-manno-octulosonate cytidylyltransferase (CMP-KDO synthetase): kdsB (UMN798_1027).

Reaction sequence 5
1. UDP-glucose => UDP-glucuronate. UDP-glucose + H2O + 2 NAD+ <=> UDP-glucuronate + 2 NADH + 2 H+ (R00286, EC 1.1.1.22). Catalysed by UDPglucose 6-dehydrogenase: udg (UMN798_2247).
2. UDP-glucuronate => UDP-L-Ara4O. UDP-glucuronate + NAD+ <=> UDP-L-Ara4O + CO2 + NADH + H+ (R07658, EC 1.1.1.305). Catalysed by UDP-4-amino-4-deoxy-L-arabinose formyltransferase / UDP-glucuronic acid dehydrogenase (UDP-4-keto-hexauronic acid decarboxylating): UMN798_2481.
3. UDP-L-Ara4O => UDP-L-Ara4N. UDP-L-Ara4O + L-Glutamate <=> UDP-L-Ara4N + 2-Oxoglutarate (R07659, EC 2.6.1.87). Catalysed by UDP-4-amino-4-deoxy-L-arabinose-oxoglutarate aminotransferase: UMN798_2479.
4. UDP-L-Ara4N => UDP-L-Ara4FN. 10-Formyltetrahydrofolate + UDP-L-Ara4N <=> Tetrahydrofolate + UDP-L-Ara4FN (R07660, EC 2.1.2.13). Catalysed by UDP-4-amino-4-deoxy-L-arabinose formyltransferase / UDP-glucuronic acid dehydrogenase (UDP-4-keto-hexauronic acid decarboxylating): UMN798_2481.
5. UDP-L-Ara4FN => Undecaprenyl phosphate alpha-L-Ara4FN. UDP-L-Ara4FN + di-trans,poly-cis-Undecaprenyl phosphate <=> Undecaprenyl phosphate alpha-L-Ara4FN + UDP (R07661, EC 2.4.2.53). Catalysed by undecaprenyl-phosphate 4-deoxy-4-formamido-L-arabinose transferase: pmrF (UMN798_2480).
6. Undecaprenyl phosphate alpha-L-Ara4FN => Undecaprenyl phosphate alpha-L-Ara4N. Undecaprenyl phosphate alpha-L-Ara4FN + H2O <=> Undecaprenyl phosphate alpha-L-Ara4N + Formate (R07662, EC 3.5.1.-). Catalysed by undecaprenyl phosphate-alpha-L-ara4FN deformylase: UMN798_2482.

Reaction sequence 6
1. D-Glucose 1-phosphate => dTDP-glucose. dTTP + D-Glucose 1-phosphate <=> Diphosphate + dTDP-glucose (R02328, EC 2.7.7.24). Catalysed by glucose-1-phosphate thymidylyltransferase: rfbA (UMN798_2262).
2. dTDP-glucose => dTDP-4-oxo-6-deoxy-D-glucose. dTDP-glucose <=> dTDP-4-oxo-6-deoxy-D-glucose + H2O (R06513, EC 4.2.1.46). Catalysed by dTDP-glucose 4,6-dehydratase: rfbB (UMN798_2264), rffG (UMN798_4259).
3. dTDP-4-oxo-6-deoxy-D-glucose => dTDP-4-amino-4,6-dideoxy-D-galactose. dTDP-4-amino-4,6-dideoxy-D-galactose + 2-Oxoglutarate <=> dTDP-4-oxo-6-deoxy-D-glucose + L-Glutamate (R04438, EC 2.6.1.59). Catalysed by dTDP-4-amino-4,6-dideoxygalactose transaminase: rffA (UMN798_4262).
4. dTDP-4-amino-4,6-dideoxy-D-galactose => dTDP-4-acetamido-4,6-dideoxy-alpha-D-galactose. Acetyl-CoA + dTDP-4-amino-4,6-dideoxy-D-galactose <=> CoA + dTDP-4-acetamido-4,6-dideoxy-alpha-D-galactose (R10142, EC 2.3.1.210). Catalysed by dTDP-4-amino-4,6-dideoxy-D-galactose acyltransferase: rffC (UMN798_4261).

Reaction sequence 7
1. alpha-D-Glucose => alpha-D-Glucose 6-phosphate. ATP + alpha-D-Glucose <=> ADP + alpha-D-Glucose 6-phosphate (R01786, EC 2.7.1.2). Catalysed by glucokinase: glk (UMN798_2594).
2. alpha-D-Glucose 6-phosphate => D-Glucose 1-phosphate. D-Glucose 1-phosphate <=> alpha-D-Glucose 6-phosphate (R00959, EC 5.4.2.2). Catalysed by phosphoglucomutase: pgm (UMN798_0755).
3. D-Glucose 1-phosphate => UDP-glucose. UTP + D-Glucose 1-phosphate <=> Diphosphate + UDP-glucose (R00289, EC 2.7.7.9). Catalysed by UTP--glucose-1-phosphate uridylyltransferase: galU (UMN798_1844), galF (UMN798_2265).

Reaction sequence 8
1. D-Fructose 6-phosphate <=> D-Mannose 6-phosphate. D-Mannose 6-phosphate <=> D-Fructose 6-phosphate (R00772, EC 5.3.1.8). Catalysed by mannose-6-phosphate isomerase: manA (UMN798_1525).
2. D-Mannose 6-phosphate <=> D-Mannose 1-phosphate (R01818, EC 5.4.2.8). Catalysed by phosphomannomutase: rfbK (UMN798_2251), cpsG (UMN798_2271).
3. D-Mannose 1-phosphate => GDP-mannose. GTP + D-Mannose 1-phosphate <=> Diphosphate + GDP-mannose (R00885, EC 2.7.7.13). Catalysed by mannose-1-phosphate guanylyltransferase: cpsB2 (UMN798_2252), cpsB (UMN798_2272).

Reaction sequence 9
1. alpha-D-Galactose => alpha-D-Galactose 1-phosphate. ATP + alpha-D-Galactose <=> ADP + alpha-D-Galactose 1-phosphate (R01092, EC 2.7.1.6). Catalysed by galactokinase: galK (UMN798_0839).
2. alpha-D-Galactose 1-phosphate => UDP-alpha-D-galactose. UDP-glucose + alpha-D-Galactose 1-phosphate <=> D-Glucose 1-phosphate + UDP-alpha-D-galactose (R00955, EC 2.7.7.12). Catalysed by UDPglucose--hexose-1-phosphate uridylyltransferase: galT (UMN798_0840).

Reaction sequence 10
1. GDP-mannose => GDP-4-dehydro-6-deoxy-D-mannose. GDP-mannose <=> GDP-4-dehydro-6-deoxy-D-mannose + H2O (R00888, EC 4.2.1.47). Catalysed by GDPmannose 4,6-dehydratase: gmd (UMN798_2276).
2. GDP-4-dehydro-6-deoxy-D-mannose => GDP-L-fucose. GDP-L-fucose + NADP+ <=> GDP-4-dehydro-6-deoxy-D-mannose + NADPH + H+ (R05692, EC 1.1.1.271). Catalysed by GDP-L-fucose synthase: fcl (UMN798_2275).

Reaction sequence 11
1. UDP-N-acetyl-alpha-D-glucosamine <=> UDP-N-acetyl-D-mannosamine (R00420, EC 5.1.3.14). Catalysed by UDP-N-acetylglucosamine 2-epimerase (non-hydrolysing): rffE (UMN798_4257).
2. UDP-N-acetyl-D-mannosamine => UDP-N-acetyl-D-mannosaminouronate. UDP-N-acetyl-D-mannosamine + 2 NAD+ + H2O <=> UDP-N-acetyl-D-mannosaminouronate + 2 NADH + 2 H+ (R03317, EC 1.1.1.336). Catalysed by UDP-N-acetyl-D-mannosaminuronic acid dehydrogenase: rffD (UMN798_4258).

Reaction sequence 12 (genes listed for only part of it)
1. Sedoheptulose 7-phosphate <=> D-glycero-alpha-D-manno-Heptose 7-phosphate (R09769, EC 5.3.1.28). Catalysed by D-sedoheptulose 7-phosphate isomerase: gmhA.
2. D-glycero-alpha-D-manno-Heptose 7-phosphate => D-glycero-alpha-D-manno-Heptose 1,7-bisphosphate. Reaction R09770. No gene is listed for this step.
3. D-glycero-alpha-D-manno-Heptose 1,7-bisphosphate => D-glycero-alpha-D-manno-Heptose 1-phosphate. D-glycero-alpha-D-manno-Heptose 1,7-bisphosphate + H2O <=> D-glycero-alpha-D-manno-Heptose 1-phosphate + Orthophosphate (R09771, EC 3.1.3.83). Catalysed by D-glycero-D-manno-heptose 1,7-bisphosphate phosphatase: UMN798_0270.
4. D-glycero-alpha-D-manno-Heptose 1-phosphate => GDP-D-glycero-alpha-D-manno-heptose. Reaction R09772. No gene is listed for this step.

Further reactions
dTDP-4-dehydro-beta-L-rhamnose => dTDP-L-rhamnose. dTDP-L-rhamnose + NADP+ <=> dTDP-4-dehydro-beta-L-rhamnose + NADPH + H+ (R02777, EC 1.1.1.133). Catalysed by dTDP-4-dehydrorhamnose reductase: rfbD (UMN798_2263).
1,6-Anhydro-N-acetyl-beta-muramate => N-Acetylmuramic acid 6-phosphate. ATP + 1,6-Anhydro-N-acetyl-beta-muramate + H2O <=> ADP + N-Acetylmuramic acid 6-phosphate (R12755, EC 2.7.1.170). Catalysed by anhydro-N-acetylmuramic acid kinase: UMN798_1503.
UDP-glucose <=> UDP-alpha-D-galactose (R00291, EC 5.1.3.2). Catalysed by UDP-glucose 4-epimerase: galE (UMN798_0841).
D-Glucose 1-phosphate => ADP-glucose. ATP + D-Glucose 1-phosphate <=> Diphosphate + ADP-glucose (R00948, EC 2.7.7.27). Catalysed by glucose-1-phosphate adenylyltransferase: glgC (UMN798_3839).
alpha-D-Glucose 6-phosphate <=> D-Fructose 6-phosphate (R13199, EC 5.3.1.9). Catalysed by glucose-6-phosphate isomerase: pgi (UMN798_4579).
D-Fructose => D-Fructose 6-phosphate. ATP + D-Fructose <=> ADP + D-Fructose 6-phosphate (R00760, EC 2.7.1.4). Catalysed by fructokinase: yajF (UMN798_0432).

The pathway described above: Biosynthesis of nucleotide sugars - Salmonella enterica subsp. enterica serovar Typhimurium 798
KEGG pathway sef01250
Class: Pathway map

Modules complete in this genome
CMP-KDO biosynthesis, ribulose-5P => CMP-KDO (M00063)
ADP-LDmanHep biosynthesis, sedoheptulose-7P => ADP-LDmanHep (M00064)
UDP-Glc biosynthesis, Glc => UDP-Glc (M00549)
Und-P-alpha-L-Ara4N biosynthesis, UDP-Glc => UDP-L-Ara4FN => Und-P-alpha-L-Ara4N (M00761)
UDP-Gal biosynthesis, Gal => UDP-Gal (M00554)
UDP-GlcNAc biosynthesis, prokaryotes, Fru-6P => UDP-GlcNAc (M00909)
UDP-MurNAc biosynthesis, Fru-6P => UDP-MurNAc (M00995)
GDP-L-Fuc biosynthesis, GDP-Man => GDP-L-Fuc (M01016)
CDP-Abe biosynthesis, Glc-1P => CDP-Abe (M01030)
UDP-ManNAcA biosynthesis, UDP-GlcNAc => UDP-ManNAcA (M01014)
dTDP-D-Fuc4NAc biosynthesis, Glc-1P => dTDP-D-Fuc4NAc (M01025)
GDP-Man biosynthesis, Fru-6P => GDP-Man (M01000)
